A KEGG organism pathway
Organism: Helicobacter pylori Shi470 (Prokaryotes > Bacteria > Campylobacterota > Helicobacter)
Genes are placed on KEGG's reference pathway by orthology. The organism may not use every step.

Genes:
* HPSH_03755: recombination and DNA strand exchange inhibitor protein [K07456]
* HPSH_04795: rep helicase, single-stranded DNA-dependent ATPase [K03657; EC 5.6.2.4]
* HPSH_07575: DNA helicase II [K03657; EC 5.6.2.4]
* xseA (HPSH_01345): exodeoxyribonuclease VII large subunit [K03601; EC 3.1.11.6]
* HPSH_07595: hypothetical protein [K03602; EC 3.1.11.6]
* HPSH_01800: single-stranded-DNA specific exonuclease [K07462; EC 3.1.-.-]
* HPSH_06450: single-strand DNA-binding protein [K03111]
* dnaE (HPSH_07475): DNA polymerase III subunit alpha [K02337; EC 2.7.7.7]
* HPSH_04415: DNA polymerase III subunit beta [K02338; EC 2.7.7.7]
* HPSH_03280: DNA polymerase III subunits gamma and tau [K02343; EC 2.7.7.7]
* HPSH_06460: DNA polymerase III subunit delta [K02340; EC 2.7.7.7]
* HPSH_06365: DNA polymerase III subunit delta' [K02341; EC 2.7.7.7]
* HPSH_07970: DNA polymerase III subunit epsilon [K02342; EC 2.7.7.7]
* ligA (HPSH_03795): NAD-dependent DNA ligase LigA [K01972; EC 6.5.1.2]
* HPSH_07080: adenine-specific DNA metylase [K06223; EC 2.1.1.72]
* HPSH_02365: type II adenine specific DNA methyltransferase [K06223; EC 2.1.1.72]

This pathway is Mismatch repair - Helicobacter pylori Shi470.
KEGG pathway hps03430
Class: Genetic Information Processing > Replication and repair

DNA mismatch repair (MMR) is a highly conserved biological pathway that plays a key role in maintaining genomic stability. MMR corrects DNA mismatches generated during DNA replication, thereby preventing mutations from becoming permanent in dividing cells. MMR also suppresses homologous recombination and was recently shown to play a role in DNA damage signaling. Defects in MMR are associated with genome-wide instability, predisposition to certain types of cancer including HNPCC, resistance to certain chemotherapeutic agents, and abnormalities in meiosis and sterility in mammalian systems. The Escherichia coli MMR pathway has been extensively studied and is well characterized. In E. coli, the mismatch-activated MutS-MutL-ATP complex licenses MutH to incise the nearest unmethylated GATC sequence. UvrD and an exonuclease generate a gap. This gap is filled by pol III and DNA ligase. The GATC sites are then methylated by Dam. Several human MMR proteins have been identified based on their homology to E. coli MMR proteins. These include human homologs of MutS and MutL. Although E. coli MutS and MutL proteins are homodimers, human MutS and MutL homologs are heterodimers. The role of hemimethylated dGATC sites as a signal for strand discrimination is not conserved from E. coli to human. Human MMR is presumed to be nick-directed in vivo, and is thought to discriminate daughter and template strands using a strand-specific nick.
